One subsystem of Stanieria-Cyanosphaera (paromita98/RECONSTRUCTION-OF-GENOME-SCALE-METABOLIC-MODEL), a genome-scale metabolic model of Stanieria cyanosphaera: 4 reactions and 2 genes.

- 2-Oxoglutarate + L-Leucine <-> L-Glutamate + 4MOP in the cytosol. L-Leucine:2-oxoglutarate aminotransferase (EC 2.6.1.42), encoded by NC_019748_1_2667299_2668189.
- 2-Oxoglutarate + L-Valine <-> L-Glutamate + 3-Methyl-2-oxobutanoate in the cytosol. L-Valine:2-oxoglutarate aminotransferase (EC 2.6.1.42), encoded by NC_019748_1_2667299_2668189.
- 2-Oxoglutarate + L-Isoleucine <-> L-Glutamate + 3MOP in the cytosol. L-Isoleucine:2-oxoglutarate aminotransferase (EC 2.6.1.42), encoded by NC_019748_1_2667299_2668189.
- Pyruvate + L-Valine <-> L-Alanine + 3-Methyl-2-oxobutanoate in the cytosol. L-Valine:pyruvate aminotransferase (EC 2.6.1.66), encoded by NC_019748_1_2064013_2065260.

Genes: NC_019748_1_2667299_2668189, NC_019748_1_2064013_2065260

Subsystem: L-alanine biosynthesis I